# Cardiolipin Biosynthesis CL(i-13:0/a-15:0/i-19:0/i-14:0) (SMP0055828, PW056745)

Organism: Homo sapiens
Category: Metabolite Pathway / Disease

## Summary
Cardiolipin (CL) is an important component of the inner mitochondrial membrane where it constitutes about 20% of the total lipid composition. It is essential for the optimal function of numerous enzymes that are involved in mitochondrial energy metabolism. (Wikipedia) Cardiolipin biosynthesis occurs mainly in the mitochondria, but there also exists an alternative synthesis route for CDP-diacylglycerol that takes place in the endoplasmic reticulum. This second route may supplement this pathway. All membrane-localized enzymes are coloured dark green in the image. First, dihydroxyacetone phosphate (or glycerone phosphate) from glycolysis is used by the cytosolic enzyme glycerol-3-phosphate dehydrogenase [NAD(+)] to synthesize sn-glycerol 3-phosphate. Second, the mitochondrial outer membrane enzyme glycerol-3-phosphate acyltransferase esterifies an acyl-group to the sn-1 position of sn-glycerol 3-phosphate to form 1-acyl-sn-glycerol 3-phosphate (lysophosphatidic acid or LPA). Third, the enzyme 1-acyl-sn-glycerol-3-phosphate acyltransferase converts LPA into phosphatidic acid (PA or 1,2-diacyl-sn-glycerol 3-phosphate) by esterifying an acyl-group to the sn-2 position of the glycerol backbone. PA is then transferred to the inner mitochondrial membrane to continue cardiolipin synthesis. Fourth, magnesium-dependent phosphatidate cytidylyltransferase catalyzes the conversion of PA into CDP-diacylglycerol. Fifth, CDP-diacylglycerol--glycerol-3-phosphate 3-phosphatidyltransferase synthesizes phosphatidylglycerophosphate (PGP). Sixth, phosphatidylglycerophosphatase and protein-tyrosine phosphatase dephosphorylates PGP to form phosphatidylglycerol (PG). Last, cardiolipin synthase catalyzes the synthesis of cardiolipin by transferring a phosphatidyl group from a second CDP-diacylglycerol to PG. It requires a divalent metal cation cofactor. Newly synthesized cardiolipins undergo remodeling, a process carried out by the enzyme tafazzin. A mutated tafazzin gene disrupts this post-synthetic remodeling and causes Barth syndrome (BTHS), an X-linked human disease (PMID: 16973164). BTHS patients seem to lack acyl specificity and consequently, many potential cardiolipin species can exist (PMID: 16226238).

## Steps
1. NADH + Dihydroxyacetone phosphate + Hydrogen Ion => NAD + Glycerol 3-phosphate; catalyst: Glycerol-3-phosphate dehydrogenase [NAD(+)], cytoplasmic (GPD1)
2. Isotridecanoyl-CoA + Glycerol 3-phosphate => Coenzyme A + LPA(i-13:0/0:0); catalyst: Glycerol-3-phosphate acyltransferase 1, mitochondrial (GPAM)
3. LPA(i-13:0/0:0) + Anteisopentadecanoyl-CoA => Coenzyme A + PA(i-13:0/a-15:0); catalyst: 1-acyl-sn-glycerol-3-phosphate acyltransferase epsilon (AGPAT5)
4. Cytidine triphosphate + PA(i-13:0/a-15:0) => CDP-DG(i-13:0/a-15:0) + Pyrophosphate; catalyst: Phosphatidate cytidylyltransferase 2 (CDS2); EC 2.7.7.41
5. CDP-DG(i-13:0/a-15:0) + Glycerol 3-phosphate => PGP(i-13:0/a-15:0) + Cytidine monophosphate; catalyst: CDP-diacylglycerol--glycerol-3-phosphate 3-phosphatidyltransferase, mitochondrial (PGS1); EC 2.7.8.5
6. PGP(i-13:0/a-15:0) + Water => PG(i-13:0/a-15:0) + Phosphate; catalyst: Phosphatidylglycerophosphatase and protein-tyrosine phosphatase 1 (PTPMT1)
7. CDP-DG(i-19:0/i-14:0) + PG(i-13:0/a-15:0) => Cytidine monophosphate + CL(i-13:0/a-15:0/i-19:0/i-14:0); catalyst: Cardiolipin synthase (CRLS1)

## Linked pathways
Glycolysis via Dihydroxyacetone phosphate

## Proteins
Phosphatidate cytidylyltransferase 2 (CDS2, O95674); Cardiolipin synthase (CRLS1, Q9UJA2); CDP-diacylglycerol--glycerol-3-phosphate 3-phosphatidyltransferase, mitochondrial (PGS1, Q32NB8); Glycerol-3-phosphate acyltransferase 1, mitochondrial (GPAM, Q9HCL2); Glycerol-3-phosphate dehydrogenase [NAD(+)], cytoplasmic (GPD1, P21695); Phosphatidylglycerophosphatase and protein-tyrosine phosphatase 1 (PTPMT1, Q8WUK0); 1-acyl-sn-glycerol-3-phosphate acyltransferase epsilon (AGPAT5, Q9NUQ2)

## Metabolites
Anteisopentadecanoyl-CoA; CDP-DG(i-13:0/a-15:0); CDP-DG(i-19:0/i-14:0); CL(i-13:0/a-15:0/i-19:0/i-14:0); Coenzyme A; Cytidine monophosphate; Cytidine triphosphate; Dihydroxyacetone phosphate; Glycerol 3-phosphate; Hydrogen Ion; Isotridecanoyl-CoA; LPA(i-13:0/0:0); NAD; NADH; PA(i-13:0/a-15:0); PG(i-13:0/a-15:0); PGP(i-13:0/a-15:0); Phosphate; Pyrophosphate; Water

## References
PMID 16678169, PMID 21173190, PMID 22409430, PMID 18238778, PMID 16460752, PMID 24549054, PMID 7772607, PMID 14702039, PMID 17974005